NL_bin_2_pep (JianfengLiu1/Biohydrogen_GEMs_iMeta): Aromatic Compound degradation
Organism: an organism or community that the file does not name
9 reactions and 1 gene.
The model file names no subsystems; reactions are grouped by the subsystem or pathway that their identifiers have in BiGG, VMH, KEGG or MetaCyc, so a group may be only a fragment of its pathway.

reaction | equation | compartment | EC | gene rule | PMID
4-hydroxybenzoate--coenzyme A ligase | 4-Hydroxybenzoate + ATP + CoA => 4 hydroxybenoyl CoA + AMP + Diphosphate | cytosol | 6.2.1.27 | - | -
Succinyl:4-hydroxybenzoate CoA transferase | 4-Hydroxybenzoate + Succinyl-CoA <=> 4 hydroxybenoyl CoA + Succinate | cytosol | - | NL_bin_2_GM002064 | -
Benzylsuccinate CoA-transferase | Benzylsuccinate + Succinyl-CoA <=> Benzylsuccinyl-CoA + Succinate | cytosol | 2.8.3.15 | - | -
Benzylsuccinyl-CoA dehydrogenase | Benzylsuccinyl-CoA + FAD <=> FADH2 + E-Phenylitaconyl-CoA | cytosol | - | - | -
Phenylitaconyl-CoA hydratase | H2O + E-Phenylitaconyl-CoA <=> (Hydroxymethylphenyl)succinyl-CoA | cytosol | 4.2.1.- | - | -
2-[hydroxy(phenyl)methyl]-succinyl-CoA dehydrogenase | (Hydroxymethylphenyl)succinyl-CoA + NAD+ <=> H+ + NADH + O-Succinylbenzoyl-CoA | cytosol | - | - | -
Benzoylsuccinyl-CoA thiolase | CoA + 4 H+ + O-Succinylbenzoyl-CoA <=> Benzoyl-CoA + Succinyl-CoA | cytosol | - | - | -
Succinyl:benzoate CoA transferase | Benzoate + 4 H+ + Succinyl-CoA <=> Benzoyl-CoA + Succinate | cytosol | - | NL_bin_2_GM002064 | -
Benzylsuccinate synthase | Fumarate + Toluene <=> Benzylsuccinate | cytosol | 4.1.99.11 | - | -